A KEGG organism pathway
Organism: Caproicibacterium lactatifermentans (Prokaryotes > Bacteria > Clostridia > Caproicibacterium)
Derived from the reference map by orthology, which does not show that the pathway is active here.
Only part of this genome's gene assignments is listed here.

## Reaction sequence 1 (genes listed for only part of it)
Step 1: Pyruvate => (S)-2-Acetolactate. (S)-2-Acetolactate + CO2 <=> 2 Pyruvate (R00226, EC 2.2.1.6). Catalysed by acetolactate synthase I/II/III large subunit: ilvB (GJQ69_08795), ilvB (GJQ69_09180); acetolactate synthase I/III small subunit: ilvN (GJQ69_08790), ilvN (GJQ69_09185).
Step 2: (S)-2-Acetolactate <=> 3-Hydroxy-3-methyl-2-oxobutanoic acid (R05071, EC 1.1.1.86). Catalysed by ketol-acid reductoisomerase: ilvC (GJQ69_09190).
Step 3: 3-Hydroxy-3-methyl-2-oxobutanoic acid => (R)-2,3-Dihydroxy-3-methylbutanoate. (R)-2,3-Dihydroxy-3-methylbutanoate + NADP+ <=> 3-Hydroxy-3-methyl-2-oxobutanoic acid + NADPH + H+ (R04440, EC 1.1.1.86). Catalysed by ketol-acid reductoisomerase: ilvC.
  Alternative to steps 2-3: (S)-2-Acetolactate => (R)-2,3-Dihydroxy-3-methylbutanoate. (R)-2,3-Dihydroxy-3-methylbutanoate + NADP+ <=> (S)-2-Acetolactate + NADPH + H+ (R04439, EC 1.1.1.86). Catalysed by ketol-acid reductoisomerase: ilvC.
Step 4: (R)-2,3-Dihydroxy-3-methylbutanoate => 3-Methyl-2-oxobutanoic acid. (R)-2,3-Dihydroxy-3-methylbutanoate <=> 3-Methyl-2-oxobutanoic acid + H2O (R04441, EC 4.2.1.9). Catalysed by dihydroxy-acid dehydratase: ilvD (GJQ69_05035).
Step 5: 3-Methyl-2-oxobutanoic acid <=> L-Valine. Reaction R01214.
Step 6: New starting compound: 2-Oxobutanoate => (S)-2-Aceto-2-hydroxybutanoate. Pyruvate + 2-Oxobutanoate <=> (S)-2-Aceto-2-hydroxybutanoate + CO2 (R08648, EC 2.2.1.6). Catalysed by acetolactate synthase I/II/III large subunit: ilvB; acetolactate synthase I/III small subunit: ilvN.
Step 7: (S)-2-Aceto-2-hydroxybutanoate <=> (R)-3-Hydroxy-3-methyl-2-oxopentanoate (R05069, EC 1.1.1.86). Catalysed by ketol-acid reductoisomerase: ilvC.
Step 8: (R)-3-Hydroxy-3-methyl-2-oxopentanoate => (R)-2,3-Dihydroxy-3-methylpentanoate. (R)-2,3-Dihydroxy-3-methylpentanoate + NADP+ <=> (R)-3-Hydroxy-3-methyl-2-oxopentanoate + NADPH + H+ (R05068, EC 1.1.1.86). Catalysed by ketol-acid reductoisomerase: ilvC.
Step 9: (R)-2,3-Dihydroxy-3-methylpentanoate => (S)-3-Methyl-2-oxopentanoic acid. (R)-2,3-Dihydroxy-3-methylpentanoate <=> (S)-3-Methyl-2-oxopentanoic acid + H2O (R05070, EC 4.2.1.9). Catalysed by dihydroxy-acid dehydratase: ilvD.
Step 10: (S)-3-Methyl-2-oxopentanoic acid <=> L-Isoleucine. Reaction R02199.

## Reaction sequence 2
Step 1: 3-Methyl-2-oxobutanoic acid + Acetyl-CoA => alpha-Isopropylmalate. alpha-Isopropylmalate + CoA <=> Acetyl-CoA + 3-Methyl-2-oxobutanoic acid + H2O (R01213, EC 2.3.3.13). Catalysed by 2-isopropylmalate synthase: leuA (GJQ69_01490).
Step 2: alpha-Isopropylmalate => (2R,3S)-3-Isopropylmalate. alpha-Isopropylmalate <=> 2-Isopropylmaleate + H2O (R03968, EC 4.2.1.33). Catalysed by 3-isopropylmalate/(R)-2-methylmalate dehydratase large subunit: leuC (GJQ69_00575); 3-isopropylmalate/(R)-2-methylmalate dehydratase small subunit: leuD (GJQ69_00580). Then: (2R,3S)-3-Isopropylmalate <=> 2-Isopropylmaleate + H2O (R04001, EC 4.2.1.33). Catalysed by 3-isopropylmalate/(R)-2-methylmalate dehydratase large subunit: leuC; 3-isopropylmalate/(R)-2-methylmalate dehydratase small subunit: leuD.
Step 3: (2R,3S)-3-Isopropylmalate => 4-Methyl-2-oxopentanoate. (2R,3S)-3-Isopropylmalate + NAD+ <=> (2S)-2-Isopropyl-3-oxosuccinate + NADH + H+ (R04426, EC 1.1.1.85). Catalysed by 3-isopropylmalate dehydrogenase: leuB (GJQ69_01495). Then: 4-Methyl-2-oxopentanoate + CO2 <=> (2S)-2-Isopropyl-3-oxosuccinate (R01652). Non-enzymatic.

## Reaction sequence 3 (genes listed for only part of it)
Step 1: L-Glutamate => N-Acetyl-L-glutamate. Acetyl-CoA + L-Glutamate <=> CoA + N-Acetyl-L-glutamate (R00259, EC 2.3.1.1). Catalysed by glutamate N-acetyltransferase / amino-acid N-acetyltransferase: argJ (GJQ69_00700).
Step 2: N-Acetyl-L-glutamate => N-Acetyl-L-glutamate 5-phosphate. ATP + N-Acetyl-L-glutamate <=> ADP + N-Acetyl-L-glutamate 5-phosphate (R02649, EC 2.7.2.8). Catalysed by acetylglutamate kinase: argB (GJQ69_00705).
Step 3: N-Acetyl-L-glutamate 5-phosphate => N-Acetyl-L-glutamate 5-semialdehyde. Reaction R03443.
Step 4: N-Acetyl-L-glutamate 5-semialdehyde => N-Acetylornithine. Reaction R02283.
Step 5: N-Acetylornithine => L-Ornithine. N-Acetylornithine + L-Glutamate <=> L-Ornithine + N-Acetyl-L-glutamate (R02282, EC 2.3.1.35). Catalysed by glutamate N-acetyltransferase / amino-acid N-acetyltransferase: argJ.

## Reaction sequence 4 (genes listed for only part of it)
Step 1: Pyruvate => (R)-2-Methylmalate. Reaction R07399.
Step 2: (R)-2-Methylmalate => 2-Methylmaleate. (R)-2-Methylmalate <=> 2-Methylmaleate + H2O (R03896, EC 4.2.1.35). Catalysed by 3-isopropylmalate/(R)-2-methylmalate dehydratase large subunit: leuC; 3-isopropylmalate/(R)-2-methylmalate dehydratase small subunit: leuD.
Step 3: 2-Methylmaleate => D-erythro-3-Methylmalate. 2-Methylmaleate + H2O <=> D-erythro-3-Methylmalate (R03898, EC 4.2.1.35). Catalysed by 3-isopropylmalate/(R)-2-methylmalate dehydratase large subunit: leuC; 3-isopropylmalate/(R)-2-methylmalate dehydratase small subunit: leuD.
Step 4: D-erythro-3-Methylmalate => 2-Oxobutanoate. 2-Oxobutanoate + CO2 + NADH + H+ <=> D-erythro-3-Methylmalate + NAD+ (R00994, EC 1.1.1.85). Catalysed by 3-isopropylmalate dehydrogenase: leuB.

## Further reactions
  Oxaloacetate + Acetyl-CoA => Citrate. Citrate + CoA <=> Acetyl-CoA + H2O + Oxaloacetate (R00351, EC 2.3.3.5). Catalysed by 2-methylcitrate synthase: GJQ69_06820.
  4-Phospho-L-aspartate => L-Aspartate 4-semialdehyde. L-Aspartate 4-semialdehyde + Orthophosphate + NADP+ <=> 4-Phospho-L-aspartate + NADPH + H+ (R02291, EC 1.2.1.11). Catalysed by aspartate-semialdehyde dehydrogenase: asd (GJQ69_05315).
  Pyruvate => Acetyl-CoA. 2 Reduced ferredoxin + Acetyl-CoA + CO2 + 2 H+ <=> 2 Oxidized ferredoxin + Pyruvate + CoA (R01196, EC 1.2.7.1). Catalysed by pyruvate-ferredoxin/flavodoxin oxidoreductase: nifJ (GJQ69_01365).
  Pyruvate => Acetyl-CoA. Pyruvate + CoA + Oxidized flavodoxin <=> Acetyl-CoA + CO2 + Reduced flavodoxin (R10866, EC 1.2.8.1). Catalysed by pyruvate-ferredoxin/flavodoxin oxidoreductase: nifJ.
  alpha-Isopropylmalate => (2R,3S)-3-Isopropylmalate. (2R,3S)-3-Isopropylmalate <=> alpha-Isopropylmalate (R10170, EC 4.2.1.33). Catalysed by 3-isopropylmalate/(R)-2-methylmalate dehydratase large subunit: leuC; 3-isopropylmalate/(R)-2-methylmalate dehydratase small subunit: leuD.
  (2R,3S)-3-Isopropylmalate => 4-Methyl-2-oxopentanoate. (2R,3S)-3-Isopropylmalate + NAD+ <=> 4-Methyl-2-oxopentanoate + CO2 + NADH + H+ (R10052, EC 1.1.1.85). Catalysed by 3-isopropylmalate dehydrogenase: leuB.
  2-(2'-Methylthio)ethylmalic acid <=> 3-(2'-Methylthio)ethylmalic acid (R08620, EC 4.2.1.170). Catalysed by 3-isopropylmalate/(R)-2-methylmalate dehydratase large subunit: leuC.
  2-(3'-Methylthio)propylmalic acid <=> 3-(3'-Methylthio)propylmalic acid (R08624, EC 4.2.1.170). Catalysed by 3-isopropylmalate/(R)-2-methylmalate dehydratase large subunit: leuC.
  2-(4'-Methylthio)butylmalic acid <=> 3-(4'-Methylthio)butylmalic acid (R08628, EC 4.2.1.170). Catalysed by 3-isopropylmalate/(R)-2-methylmalate dehydratase large subunit: leuC.
  2-(5'-Methylthio)pentylmalic acid <=> 3-(5'-Methylthio)pentylmalic acid (R08634, EC 4.2.1.170). Catalysed by 3-isopropylmalate/(R)-2-methylmalate dehydratase large subunit: leuC.
  2-(6'-Methylthio)hexylmalic acid <=> 3-(6'-Methylthio)hexylmalic acid (R08641, EC 4.2.1.170). Catalysed by 3-isopropylmalate/(R)-2-methylmalate dehydratase large subunit: leuC.
  2-(7'-Methylthio)heptylmalic acid <=> 3-(7'-Methylthio)heptylmalic acid (R08645, EC 4.2.1.170). Catalysed by 3-isopropylmalate/(R)-2-methylmalate dehydratase large subunit: leuC.

This pathway is 2-Oxocarboxylic acid metabolism - Caproicibacterium lactatifermentans.
KEGG pathway clf01210
Class: Pathway map

2-Oxocarboxylic acids, also called 2-oxo acids and alpha-keto acids, are the most elementary set of metabolites that includes pyruvate (2-oxopropanoate), 2-oxobutanoate, oxaloacetate (2-oxosuccinate) and 2-oxoglutarate. This diagram illustrates the architecture of chain extension and modification reaction modules for 2-oxocarboxylic acids. The chain extension module RM001 is a tricarboxylic pathway where acetyl-CoA derived carbon is used to extend the chain length by one. The chain modification modules RM002 (including RM032) and RM033, together with a reductive amination step (RC00006 or RC00036), generate basic and branched-chain amino acids, respectively. The modification module RM030 is used in the biosynthesis of glucosinolates, a class of plant secondary metabolites, for conversion to oxime followed by addition of thio-glucose moiety. Furthermore, the chain extension from 2-oxoadipate to 2-oxosuberate is followed by coenzyme B biosynthesis in methonogenic archaea.

## Modules complete in this genome
  Valine/isoleucine biosynthesis, pyruvate => valine / 2-oxobutanoate => isoleucine (M00019)
  Ornithine biosynthesis, glutamate => ornithine (M00028)
  Citrate cycle, first carbon oxidation, oxaloacetate => 2-oxoglutarate (M00010)
  Leucine biosynthesis, 2-oxoisovalerate => 2-oxoisocaproate (M00432)
  Pyruvate oxidation, pyruvate => acetyl-CoA (M00307)

## Related pathways
  Citrate cycle (TCA cycle); Arginine biosynthesis; Alanine, aspartate and glutamate metabolism; Glycine, serine and threonine metabolism; Cysteine and methionine metabolism; Valine, leucine and isoleucine biosynthesis; Lysine biosynthesis; Pyruvate metabolism; Propanoate metabolism; Methane metabolism
